# Metabolic pathways - Meiothermus ruber DSM 1279 (part 3 of 7)
KEGG pathway mre01100
Organism: Meiothermus ruber DSM 1279 (Prokaryotes > Bacteria > Deinococcota > Meiothermus)
Derived from the reference map by orthology, which does not show that the pathway is active here.

C10-C20 isoprenoid biosynthesis, bacteria (module M00364, complete in this genome):
1. Dimethylallyl diphosphate + Isopentenyl diphosphate <=> Geranyl diphosphate. Dimethylallyl diphosphate + Isopentenyl diphosphate <=> Diphosphate + Geranyl diphosphate (R01658, EC 2.5.1.1). Catalysed by geranylgeranyl diphosphate synthase, type II: K649_07175.
2. Geranyl diphosphate + Isopentenyl diphosphate <=> trans,trans-Farnesyl diphosphate. Geranyl diphosphate + Isopentenyl diphosphate <=> Diphosphate + trans,trans-Farnesyl diphosphate (R02003, EC 2.5.1.10). Catalysed by geranylgeranyl diphosphate synthase, type II: K649_07175.
3. trans,trans-Farnesyl diphosphate + Isopentenyl diphosphate <=> Geranylgeranyl diphosphate. trans,trans-Farnesyl diphosphate + Isopentenyl diphosphate <=> Diphosphate + Geranylgeranyl diphosphate (R02061, EC 2.5.1.29). Catalysed by geranylgeranyl diphosphate synthase, type II: K649_07175.

Proline biosynthesis, glutamate => proline (module M00015, complete in this genome):
1. L-Glutamate <=> L-Glutamyl 5-phosphate. ATP + L-Glutamate <=> ADP + L-Glutamyl 5-phosphate (R00239, EC 2.7.2.11). Catalysed by glutamate 5-kinase: K649_05045.
2. L-Glutamyl 5-phosphate <=> L-Glutamate 5-semialdehyde. L-Glutamate 5-semialdehyde + Orthophosphate + NADP+ <=> L-Glutamyl 5-phosphate + NADPH + H+ (R03313, EC 1.2.1.41). Catalysed by glutamate-5-semialdehyde dehydrogenase: K649_05040.
3. L-Glutamate 5-semialdehyde <=> (S)-1-Pyrroline-5-carboxylate. L-Glutamate 5-semialdehyde <=> (S)-1-Pyrroline-5-carboxylate + H2O (R03314). Non-enzymatic.
4. (S)-1-Pyrroline-5-carboxylate <=> L-Proline. L-Proline + NADP+ <=> (S)-1-Pyrroline-5-carboxylate + NADPH + H+ (R01251, EC 1.5.1.2). Catalysed by pyrroline-5-carboxylate reductase: K649_06385.

Pyruvate oxidation, pyruvate => acetyl-CoA (module M00307, complete in this genome):
1. Pyruvate + Thiamin diphosphate => 2-(alpha-Hydroxyethyl)thiamine diphosphate. Pyruvate + Thiamin diphosphate <=> 2-(alpha-Hydroxyethyl)thiamine diphosphate + CO2 (R00014, EC 1.2.4.1, 2.2.1.6). Catalysed by pyruvate dehydrogenase E1 component subunit alpha: K649_14975; pyruvate dehydrogenase E1 component subunit beta: K649_14980; pyruvate dehydrogenase E1 component: aceE (K649_02005); acetolactate synthase I/II/III large subunit: K649_13015; acetolactate synthase I/III small subunit: K649_13020.
2. 2-(alpha-Hydroxyethyl)thiamine diphosphate + Enzyme N6-(lipoyl)lysine <=> [Dihydrolipoyllysine-residue acetyltransferase] S-acetyldihydrolipoyllysine + Thiamin diphosphate (R03270, EC 1.2.4.1). Catalysed by pyruvate dehydrogenase E1 component subunit alpha: K649_14975; pyruvate dehydrogenase E1 component subunit beta: K649_14980; pyruvate dehydrogenase E1 component: aceE.
3. [Dihydrolipoyllysine-residue acetyltransferase] S-acetyldihydrolipoyllysine => Acetyl-CoA + Enzyme N6-(dihydrolipoyl)lysine. Acetyl-CoA + Enzyme N6-(dihydrolipoyl)lysine <=> CoA + [Dihydrolipoyllysine-residue acetyltransferase] S-acetyldihydrolipoyllysine (R02569, EC 2.3.1.12). Catalysed by pyruvate dehydrogenase E2 component (dihydrolipoyllysine-residue acetyltransferase): K649_02010.
* Alternative to steps 1-3: Pyruvate <=> Acetyl-CoA. Pyruvate + CoA + NAD+ <=> Acetyl-CoA + CO2 + NADH + H+ (R00209, EC 1.2.1.104). Catalysed by pyruvate dehydrogenase E1 component subunit alpha: K649_14975; pyruvate dehydrogenase E1 component subunit beta: K649_14980; pyruvate dehydrogenase E1 component: aceE; dihydrolipoyl dehydrogenase: K649_10915, K649_14900; pyruvate dehydrogenase E2 component (dihydrolipoyllysine-residue acetyltransferase): K649_02010. Alternatively: 2 Reduced ferredoxin + Acetyl-CoA + CO2 + 2 H+ <=> 2 Oxidized ferredoxin + Pyruvate + CoA (R01196, EC 1.2.7.11). Catalysed by 2-oxoglutarate/2-oxoacid ferredoxin oxidoreductase subunit alpha: K649_05290; 2-oxoglutarate/2-oxoacid ferredoxin oxidoreductase subunit beta: K649_05285.
4. Enzyme N6-(dihydrolipoyl)lysine <=> Enzyme N6-(lipoyl)lysine. Enzyme N6-(dihydrolipoyl)lysine + NAD+ <=> Enzyme N6-(lipoyl)lysine + NADH + H+ (R07618, EC 1.8.1.4). Catalysed by dihydrolipoyl dehydrogenase: K649_10915, K649_14900.

Arginine biosynthesis, ornithine => arginine (module M00844, complete in this genome):
1. Carbamoyl phosphate + L-Ornithine <=> L-Citrulline. Carbamoyl phosphate + L-Ornithine <=> Orthophosphate + L-Citrulline (R01398, EC 2.1.3.3). Catalysed by ornithine carbamoyltransferase: K649_07790.
2. L-Citrulline + L-Aspartate <=> N-(L-Arginino)succinate. ATP + L-Citrulline + L-Aspartate <=> AMP + Diphosphate + N-(L-Arginino)succinate (R01954, EC 6.3.4.5). Catalysed by argininosuccinate synthase: K649_09055.
3. N-(L-Arginino)succinate <=> L-Arginine + Fumarate. N-(L-Arginino)succinate <=> Fumarate + L-Arginine (R01086, EC 4.3.2.1). Catalysed by argininosuccinate lyase: K649_08850, K649_09045.

Cysteine biosynthesis, serine => cysteine (module M00021, complete in this genome):
1. L-Serine <=> O-Acetyl-L-serine. L-Serine + Acetyl-CoA <=> O-Acetyl-L-serine + CoA (R00586, EC 2.3.1.30). Catalysed by serine O-acetyltransferase: K649_03015.
2. O-Acetyl-L-serine + Hydrogen sulfide <=> L-Cysteine. O-Acetyl-L-serine + Hydrogen sulfide <=> L-Cysteine + Acetate (R00897, EC 2.5.1.47). Catalysed by cysteine synthase: K649_14285.

Proline degradation, proline => glutamate (module M00970, complete in this genome):
1. L-Proline <=> (S)-1-Pyrroline-5-carboxylate. L-Proline + Quinone <=> (S)-1-Pyrroline-5-carboxylate + Hydroquinone (R01253, EC 1.5.5.2). Catalysed by proline dehydrogenase: K649_09335.
2. (S)-1-Pyrroline-5-carboxylate <=> L-Glutamate 5-semialdehyde. L-Glutamate 5-semialdehyde <=> (S)-1-Pyrroline-5-carboxylate + H2O (R03314). Non-enzymatic.
3. L-Glutamate 5-semialdehyde <=> L-Glutamate. L-Glutamate 5-semialdehyde + NADP+ + H2O <=> L-Glutamate + NADPH + H+ (R13148, EC 1.2.1.88). Catalysed by 1-pyrroline-5-carboxylate dehydrogenase: K649_09340.

Citrate cycle (TCA cycle, Krebs cycle) (module M00009, partly present):
1. Acetyl-CoA + Oxaloacetate <=> Citrate. Reaction R00351 (K649_13930), as in step 1 of module M00010.
2. Citrate <=> Isocitrate. Reaction R01325 (K649_05780), as in step 2 of module M00010. Then: Reaction R01900 (K649_05780), as in step 2 of module M00010. Alternatively: Reaction R01324 (K649_05780), as in step 2 of module M00010.
3. Isocitrate <=> 2-Oxoglutarate. Reaction R01899 (K649_05315, K649_15035), as in step 3 of module M00010. Then: Reaction R00268 (K649_05315, K649_15035), as in step 3 of module M00010. Alternatively: Reaction R00267 (K649_05315, K649_15035), as in step 3 of module M00010.
4. 2-Oxoglutarate + Enzyme N6-(lipoyl)lysine => [Dihydrolipoyllysine-residue succinyltransferase] S-succinyldihydrolipoyllysine. 2-Oxoglutarate + Thiamin diphosphate <=> 3-Carboxy-1-hydroxypropyl-ThPP + CO2 (R00621, EC 1.2.4.2). Catalysed by 2-oxoglutarate dehydrogenase E1 component: sucA (K649_14890). Then: 3-Carboxy-1-hydroxypropyl-ThPP + Enzyme N6-(lipoyl)lysine <=> [Dihydrolipoyllysine-residue succinyltransferase] S-succinyldihydrolipoyllysine + Thiamin diphosphate (R03316, EC 1.2.4.2). Catalysed by 2-oxoglutarate dehydrogenase E1 component: sucA. Alternatively: 2-Oxoglutarate + Enzyme N6-(lipoyl)lysine <=> [Dihydrolipoyllysine-residue succinyltransferase] S-succinyldihydrolipoyllysine + CO2 (R01700, EC 1.2.4.2). Catalysed by 2-oxoglutarate dehydrogenase E1 component: sucA.
5. [Dihydrolipoyllysine-residue succinyltransferase] S-succinyldihydrolipoyllysine => Succinyl-CoA + Enzyme N6-(dihydrolipoyl)lysine. Succinyl-CoA + Enzyme N6-(dihydrolipoyl)lysine <=> CoA + [Dihydrolipoyllysine-residue succinyltransferase] S-succinyldihydrolipoyllysine (R02570, EC 2.3.1.61). Catalysed by 2-oxoglutarate dehydrogenase E2 component (dihydrolipoamide succinyltransferase): K649_14895.
6. Enzyme N6-(dihydrolipoyl)lysine <=> Enzyme N6-(lipoyl)lysine. Reaction R07618 (K649_10915, K649_14900), as in step 4 of module M00307.
* Alternative to steps 4-5: 2-Oxoglutarate <=> Succinyl-CoA. 2 Reduced ferredoxin + Succinyl-CoA + CO2 + 2 H+ <=> 2 Oxidized ferredoxin + 2-Oxoglutarate + CoA (R01197, EC 1.2.7.11, 1.2.7.3). Catalysed by 2-oxoglutarate/2-oxoacid ferredoxin oxidoreductase subunit alpha: K649_05290; 2-oxoglutarate/2-oxoacid ferredoxin oxidoreductase subunit beta: K649_05285.
7. Succinyl-CoA <=> Succinate. ATP + Succinate + CoA <=> ADP + Orthophosphate + Succinyl-CoA (R00405, EC 6.2.1.5). Catalysed by succinyl-CoA synthetase alpha subunit: K649_06490; succinyl-CoA synthetase beta subunit: sucC (K649_06495).
8. Succinate <=> Fumarate. Quinone + Succinate <=> Hydroquinone + Fumarate (R02164, EC 1.3.5.1). Catalysed by succinate dehydrogenase flavoprotein subunit: sdhA (K649_09885); succinate dehydrogenase iron-sulfur subunit: K649_09880.
9. Fumarate <=> (S)-Malate. (S)-Malate <=> Fumarate + H2O (R01082, EC 4.2.1.2). Catalysed by fumarate hydratase, class II: fumC (K649_14420).
10. (S)-Malate <=> Oxaloacetate. Reaction R00342 (K649_04530), as in step 6 of module M00012.

Reductive citrate cycle (Arnon-Buchanan cycle) (module M00173, partly present):
1. Acetyl-CoA <=> Pyruvate. Reaction R01196 (K649_05290, K649_05285), as in the alternative to steps 1-3 of module M00307.
2. Pyruvate <=> Phosphoenolpyruvate. ATP + Pyruvate + H2O <=> AMP + Phosphoenolpyruvate + Orthophosphate (R00199, EC 2.7.9.2). Catalysed by pyruvate, water dikinase: K649_09655.
3. Phosphoenolpyruvate <=> Oxaloacetate. Orthophosphate + Oxaloacetate <=> H2O + Phosphoenolpyruvate + CO2 (R00345, EC 4.1.1.31). Catalysed by phosphoenolpyruvate carboxylase: K649_04610.
4. Oxaloacetate <=> (S)-Malate. Reaction R00342 (K649_04530), as in step 6 of module M00012.
5. (S)-Malate <=> Fumarate. Reaction R01082 (fumC), as in step 9 of module M00009.
6. Fumarate <=> Succinate. Reaction R02164 (sdhA, K649_09880), as in step 8 of module M00009.
7. Succinate <=> Succinyl-CoA. Reaction R00405 (K649_06490, sucC), as in step 7 of module M00009.
8. Succinyl-CoA <=> 2-Oxoglutarate. Reaction R01197 (K649_05290, K649_05285), as in the alternative to steps 4-5 of module M00009.
9. 2-Oxoglutarate <=> Isocitrate. Reaction R00267 (K649_05315, K649_15035), as in step 3 of module M00010.
10. Isocitrate <=> cis-Aconitate. Reaction R01900 (K649_05780), as in step 2 of module M00010.
11. cis-Aconitate <=> Citrate. Reaction R01325 (K649_05780), as in step 2 of module M00010.
12. Citrate <=> (3S)-Citryl-CoA. Reaction R01322. No gene is listed for this step.
13. (3S)-Citryl-CoA <=> Oxaloacetate + Acetyl-CoA. Reaction R00354. No gene is listed for this step.

Leucine degradation, leucine => acetoacetate + acetyl-CoA (module M00036, partly present):
1. L-Leucine <=> 4-Methyl-2-oxopentanoate. L-Leucine + 2-Oxoglutarate <=> 4-Methyl-2-oxopentanoate + L-Glutamate (R01090, EC 2.6.1.42). Catalysed by branched-chain amino acid aminotransferase: K649_07540.
2. 4-Methyl-2-oxopentanoate + Enzyme N6-(lipoyl)lysine => [Dihydrolipoyllysine-residue (2-methylpropanoyl)transferase] S-(3-methylbutanoyl)dihydrolipoyllysine. 4-Methyl-2-oxopentanoate + Thiamin diphosphate <=> 3-Methyl-1-hydroxybutyl-ThPP + CO2 (R07601, EC 1.2.4.4). Catalysed by 2-oxoisovalerate dehydrogenase E1 component subunit alpha: K649_10930; 2-oxoisovalerate dehydrogenase E1 component subunit beta: K649_10925. Then: 3-Methyl-1-hydroxybutyl-ThPP + Enzyme N6-(lipoyl)lysine <=> [Dihydrolipoyllysine-residue (2-methylpropanoyl)transferase] S-(3-methylbutanoyl)dihydrolipoyllysine + Thiamin diphosphate (R07602, EC 1.2.4.4). Catalysed by 2-oxoisovalerate dehydrogenase E1 component subunit alpha: K649_10930; 2-oxoisovalerate dehydrogenase E1 component subunit beta: K649_10925.
3. [Dihydrolipoyllysine-residue (2-methylpropanoyl)transferase] S-(3-methylbutanoyl)dihydrolipoyllysine <=> 3-Methylbutanoyl-CoA + Enzyme N6-(dihydrolipoyl)lysine. 3-Methylbutanoyl-CoA + Enzyme N6-(dihydrolipoyl)lysine <=> CoA + [Dihydrolipoyllysine-residue (2-methylpropanoyl)transferase] S-(3-methylbutanoyl)dihydrolipoyllysine (R04097, EC 2.3.1.168). Catalysed by 2-oxoisovalerate dehydrogenase E2 component (dihydrolipoyl transacylase): K649_10920.
4. Enzyme N6-(dihydrolipoyl)lysine <=> Enzyme N6-(lipoyl)lysine. Reaction R07618 (K649_10915, K649_14900), as in step 4 of module M00307.
5. From the product of step 3: 3-Methylbutanoyl-CoA <=> 3-Methylcrotonyl-CoA. 3-Methylbutanoyl-CoA + FAD <=> 3-Methylcrotonyl-CoA + FADH2 (R04095, EC 1.3.8.7). Catalysed by acyl-CoA dehydrogenase: K649_03450, K649_05125, K649_11960.
6. 3-Methylcrotonyl-CoA <=> 3-Methylglutaconyl-CoA. ATP + 3-Methylcrotonyl-CoA + HCO3- <=> ADP + Orthophosphate + 3-Methylglutaconyl-CoA (R04138, EC 6.4.1.4). Catalysed by 3-methylcrotonyl-CoA carboxylase beta subunit: K649_14955.
7. 3-Methylglutaconyl-CoA <=> (S)-3-Hydroxy-3-methylglutaryl-CoA. (S)-3-Hydroxy-3-methylglutaryl-CoA <=> 3-Methylglutaconyl-CoA + H2O (R02085, EC 4.2.1.18). Catalysed by methylglutaconyl-CoA hydratase: K649_05735.
8. (S)-3-Hydroxy-3-methylglutaryl-CoA <=> Acetoacetate. (S)-3-Hydroxy-3-methylglutaryl-CoA <=> Acetyl-CoA + Acetoacetate (R01360, EC 4.1.3.4). Catalysed by hydroxymethylglutaryl-CoA lyase: K649_11220.

Heme biosynthesis, plants and bacteria, glutamate => heme (module M00121, partly present):
1. L-Glutamate <=> L-Glutamyl-tRNA(Glu). tRNA(Glu) + L-Glutamate + ATP <=> L-Glutamyl-tRNA(Glu) + Diphosphate + AMP (R05578, EC 6.1.1.17). Catalysed by glutamyl-tRNA synthetase: gltX (K649_09645).
2. L-Glutamyl-tRNA(Glu) <=> (S)-4-Amino-5-oxopentanoate. L-Glutamyl-tRNA(Glu) + NADPH + H+ <=> (S)-4-Amino-5-oxopentanoate + tRNA(Glu) + NADP+ (R04109, EC 1.2.1.70). Catalysed by glutamyl-tRNA reductase: hemA (K649_06645).
3. (S)-4-Amino-5-oxopentanoate <=> 5-Aminolevulinate. 5-Aminolevulinate <=> (S)-4-Amino-5-oxopentanoate (R02272, EC 5.4.3.8). Catalysed by glutamate-1-semialdehyde 2,1-aminomutase: K649_00390, K649_06640.
4. 5-Aminolevulinate <=> Porphobilinogen. 2 5-Aminolevulinate <=> Porphobilinogen + 2 H2O (R00036, EC 4.2.1.24). Catalysed by porphobilinogen synthase: K649_06660.
5. Porphobilinogen <=> Hydroxymethylbilane. 4 Porphobilinogen + H2O <=> Hydroxymethylbilane + 4 Ammonia (R00084, EC 2.5.1.61). Catalysed by hydroxymethylbilane synthase: hemC (K649_03275), K649_06650.
6. Hydroxymethylbilane <=> Uroporphyrinogen III. Hydroxymethylbilane <=> Uroporphyrinogen III + H2O (R03165, EC 4.2.1.75). Catalysed by uroporphyrinogen-III synthase: K649_06655.
7. Uroporphyrinogen III <=> Coproporphyrinogen III. Uroporphyrinogen III <=> Coproporphyrinogen III + 4 CO2 (R03197, EC 4.1.1.37). Catalysed by uroporphyrinogen decarboxylase: hemE (K649_06675).
8. Coproporphyrinogen III <=> Protoporphyrinogen IX. Reaction R03220 or R06895. No gene is listed for this step.
9. Protoporphyrinogen IX <=> Protoporphyrin. Protoporphyrinogen IX + 3 Oxygen <=> Protoporphyrin + 3 Hydrogen peroxide (R03222, EC 1.3.3.4). Catalysed by protoporphyrinogen/coproporphyrinogen III oxidase: K649_06690, K649_11880.
10. Protoporphyrin <=> Heme. Protoporphyrin + Fe2+ <=> Heme + 2 H+ (R00310, EC 4.98.1.1). Catalysed by protoporphyrin/coproporphyrin ferrochelatase: K649_06685.

Phenylacetate degradation, phenylaxetate => acetyl-CoA/succinyl-CoA (module M00878, partly present):
1. Phenylacetic acid <=> Phenylacetyl-CoA. ATP + Phenylacetic acid + CoA <=> AMP + Diphosphate + Phenylacetyl-CoA (R02539, EC 6.2.1.30). Catalysed by phenylacetate-CoA ligase: K649_06260.
2. Phenylacetyl-CoA <=> 2-(1,2-Epoxy-1,2-dihydrophenyl)acetyl-CoA. Phenylacetyl-CoA + Oxygen + NADPH + H+ <=> 2-(1,2-Epoxy-1,2-dihydrophenyl)acetyl-CoA + H2O + NADP+ (R09838, EC 1.14.13.149). Catalysed by ring-1,2-phenylacetyl-CoA epoxidase subunit PaaA: paaA (K649_10485); ring-1,2-phenylacetyl-CoA epoxidase subunit PaaB: K649_10480; ring-1,2-phenylacetyl-CoA epoxidase subunit PaaC: K649_10475; ring-1,2-phenylacetyl-CoA epoxidase subunit PaaD: K649_10470.
3. 2-(1,2-Epoxy-1,2-dihydrophenyl)acetyl-CoA <=> 2-Oxepin-2(3H)-ylideneacetyl-CoA (R09837, EC 5.3.3.18). Catalysed by 2-(1,2-epoxy-1,2-dihydrophenyl)acetyl-CoA isomerase: K649_13575.
4. 2-Oxepin-2(3H)-ylideneacetyl-CoA <=> 3-Oxo-5,6-dehydrosuberyl-CoA semialdehyde. 2-Oxepin-2(3H)-ylideneacetyl-CoA + H2O <=> 3-Oxo-5,6-dehydrosuberyl-CoA semialdehyde (R09836, EC 3.3.2.12). Catalysed by oxepin-CoA hydrolase / 3-oxo-5,6-dehydrosuberyl-CoA semialdehyde dehydrogenase: K649_14985.
5. 3-Oxo-5,6-dehydrosuberyl-CoA semialdehyde <=> 3-Oxo-5,6-dehydrosuberyl-CoA. 3-Oxo-5,6-dehydrosuberyl-CoA semialdehyde + NADP+ + H2O <=> 3-Oxo-5,6-dehydrosuberyl-CoA + NADPH + H+ (R09820, EC 1.2.1.91). Catalysed by oxepin-CoA hydrolase / 3-oxo-5,6-dehydrosuberyl-CoA semialdehyde dehydrogenase: K649_14985.
6. 3-Oxo-5,6-dehydrosuberyl-CoA <=> 5-Carboxy-2-pentenoyl-CoA. 3-Oxo-5,6-dehydrosuberyl-CoA + CoA <=> 5-Carboxy-2-pentenoyl-CoA + Acetyl-CoA (R09839, EC 2.3.1.223). Catalysed by 2-(1,2-epoxy-1,2-dihydrophenyl)acetyl-CoA isomerase: K649_13575.
7. 5-Carboxy-2-pentenoyl-CoA <=> (3S)-3-Hydroxyadipyl-CoA. 5-Carboxy-2-pentenoyl-CoA + H2O <=> (3S)-3-Hydroxyadipyl-CoA (R06942, EC 4.2.1.17). Catalysed by enoyl-CoA hydratase: K649_13580.
8. (3S)-3-Hydroxyadipyl-CoA <=> 3-Oxoadipyl-CoA. (3S)-3-Hydroxyadipyl-CoA + NAD+ <=> 3-Oxoadipyl-CoA + NADH + H+ (R06941, EC 1.1.1.157). Catalysed by 3-hydroxybutyryl-CoA dehydrogenase: K649_01740, K649_06300.
9. 3-Oxoadipyl-CoA <=> Succinyl-CoA. Succinyl-CoA + Acetyl-CoA <=> CoA + 3-Oxoadipyl-CoA (R00829, EC 2.3.1.16). Catalysed by acetyl-CoA acyltransferase: K649_11205.

Tetrahydrofolate biosynthesis, GTP => THF (module M00126, partly present):
1. GTP <=> Formamidopyrimidine nucleoside triphosphate. GTP + H2O <=> Formamidopyrimidine nucleoside triphosphate (R00428, EC 3.5.4.16). Catalysed by GTP cyclohydrolase IB: K649_10970.
2. Formamidopyrimidine nucleoside triphosphate <=> 2,5-Diaminopyrimidine nucleoside triphosphate. Formamidopyrimidine nucleoside triphosphate + H2O <=> 2,5-Diaminopyrimidine nucleoside triphosphate + Formate (R05046, EC 3.5.4.16). Catalysed by GTP cyclohydrolase IB: K649_10970.
3. 2,5-Diaminopyrimidine nucleoside triphosphate <=> 2,5-Diamino-6-(5'-triphosphoryl-3',4'-trihydroxy-2'-oxopentyl)-amino-4-oxopyrimidine (R05048, EC 3.5.4.16). Catalysed by GTP cyclohydrolase IB: K649_10970.
4. 2,5-Diamino-6-(5'-triphosphoryl-3',4'-trihydroxy-2'-oxopentyl)-amino-4-oxopyrimidine <=> 7,8-Dihydroneopterin 3'-triphosphate. 7,8-Dihydroneopterin 3'-triphosphate + H2O <=> 2,5-Diamino-6-(5'-triphosphoryl-3',4'-trihydroxy-2'-oxopentyl)-amino-4-oxopyrimidine (R04639, EC 3.5.4.16). Catalysed by GTP cyclohydrolase IB: K649_10970.
5. 7,8-Dihydroneopterin 3'-triphosphate <=> Dihydroneopterin phosphate. Reaction R04638. No gene is listed for this step.
6. Dihydroneopterin phosphate <=> 7,8-Dihydroneopterin. Reaction R04621. No gene is listed for this step.
* Alternative to steps 5-6: 7,8-Dihydroneopterin 3'-triphosphate <=> 7,8-Dihydroneopterin. 7,8-Dihydroneopterin 3'-triphosphate + 3 H2O <=> 7,8-Dihydroneopterin + 3 Orthophosphate (R04620, EC 3.1.3.1). Catalysed by alkaline phosphatase: K649_12200.
7. 7,8-Dihydroneopterin <=> 6-(Hydroxymethyl)-7,8-dihydropterin. Reaction R03504. No gene is listed for this step.
8. 6-(Hydroxymethyl)-7,8-dihydropterin <=> 6-Hydroxymethyl-7,8-dihydropterin diphosphate. Reaction R03503. No gene is listed for this step.
9. From the product of step 7: 6-(Hydroxymethyl)-7,8-dihydropterin <=> Dihydropteroate. Reaction R03066. No gene is listed for this step.
10. From the product of step 8: 6-Hydroxymethyl-7,8-dihydropterin diphosphate <=> Dihydropteroate. Reaction R03067. No gene is listed for this step.
11. Dihydropteroate <=> Dihydrofolate. ATP + Dihydropteroate + L-Glutamate <=> ADP + Orthophosphate + Dihydrofolate (R02237, EC 6.3.2.12, 6.3.2.17). Catalysed by dihydrofolate synthase / folylpolyglutamate synthase: K649_09375.
12. Dihydrofolate <=> Tetrahydrofolate. Tetrahydrofolate + NAD+ <=> Dihydrofolate + NADH + H+ (R00936, EC 1.5.1.3). Catalysed by dihydrofolate reductase: K649_13285. Alternatively: Tetrahydrofolate + NADP+ <=> Dihydrofolate + NADPH + H+ (R00939, EC 1.5.1.3). Catalysed by dihydrofolate reductase: K649_13285.

Cobalamin biosynthesis, cobyrinate a,c-diamide => cobalamin (module M00122, partly present):
1. Cob(II)yrinate a,c diamide <=> Adenosyl cobyrinate a,c diamide. 2 ATP + 2 Cob(II)yrinate a,c diamide + [Reduced NADPH---hemoprotein reductase] <=> 2 Triphosphate + 2 Adenosyl cobyrinate a,c diamide + [Oxidized NADPH---hemoprotein reductase] (R12184, EC 2.5.1.17). Catalysed by cob(I)alamin adenosyltransferase: K649_10070.
2. Adenosyl cobyrinate a,c diamide <=> Adenosyl cobyrinate hexaamide. Reaction R05225. No gene is listed for this step.
3. Adenosyl cobyrinate hexaamide <=> Adenosyl cobinamide. ATP + Adenosyl cobyrinate hexaamide + (R)-1-Aminopropan-2-ol <=> ADP + Orthophosphate + Adenosyl cobinamide (R07302, EC 6.3.1.10). Catalysed by adenosylcobinamide-phosphate synthase: K649_04465.
4. Adenosyl cobinamide <=> Adenosyl cobinamide phosphate. Adenosyl cobinamide + ATP <=> Adenosyl cobinamide phosphate + ADP (R05221, EC 2.7.1.156). Catalysed by adenosylcobinamide kinase / adenosylcobinamide-phosphate guanylyltransferase: K649_00790. Alternatively: Adenosyl cobinamide + GTP <=> Adenosyl cobinamide phosphate + GDP (R06558, EC 2.7.1.156). Catalysed by adenosylcobinamide kinase / adenosylcobinamide-phosphate guanylyltransferase: K649_00790.
* Alternative to steps 3-4: Adenosyl cobyrinate hexaamide <=> Adenosyl cobinamide phosphate. Adenosyl cobyrinate hexaamide + D-1-Aminopropan-2-ol O-phosphate + ATP <=> Adenosyl cobinamide phosphate + ADP + Orthophosphate (R06529, EC 6.3.1.10). Catalysed by adenosylcobinamide-phosphate synthase: K649_04465.
5. Adenosyl cobinamide phosphate <=> Adenosine-GDP-cobinamide. Adenosyl cobinamide phosphate + GTP <=> Adenosine-GDP-cobinamide + Diphosphate (R05222, EC 2.7.7.62). Catalysed by adenosylcobinamide kinase / adenosylcobinamide-phosphate guanylyltransferase: K649_00790.
6. New starting compound: Dimethylbenzimidazole <=> N1-(5-Phospho-alpha-D-ribosyl)-5,6-dimethylbenzimidazole. Nicotinate D-ribonucleotide + Dimethylbenzimidazole <=> Nicotinate + N1-(5-Phospho-alpha-D-ribosyl)-5,6-dimethylbenzimidazole + H+ (R04148, EC 2.4.2.21). Catalysed by nicotinate-nucleotide--dimethylbenzimidazole phosphoribosyltransferase: K649_00795.
7. N1-(5-Phospho-alpha-D-ribosyl)-5,6-dimethylbenzimidazole <=> alpha-Ribazole. Reaction R04594. No gene is listed for this step.
8. Adenosine-GDP-cobinamide + alpha-Ribazole <=> Cobamide coenzyme. Cobamide coenzyme + GMP <=> Adenosine-GDP-cobinamide + alpha-Ribazole (R05223, EC 2.7.8.26). Catalysed by adenosylcobinamide-GDP ribazoletransferase: K649_00805.

Pimeloyl-ACP biosynthesis, BioC-BioH pathway, malonyl-ACP => pimeloyl-ACP (module M00572, partly present):
1. Malonyl-[acyl-carrier protein] <=> Malonyl-[acp] methyl ester. Reaction R09543. No gene is listed for this step.
2. Malonyl-[acp] methyl ester <=> 3-Ketoglutaryl-[acp] methyl ester. Malonyl-[acp] methyl ester + Malonyl-[acyl-carrier protein] <=> 3-Ketoglutaryl-[acp] methyl ester + CO2 + Acyl-carrier protein (R10115, EC 2.3.1.179). Catalysed by 3-oxoacyl-[acyl-carrier-protein] synthase II: K649_03025.
3. 3-Ketoglutaryl-[acp] methyl ester <=> 3-Hydroxyglutaryl-[acp] methyl ester. 3-Ketoglutaryl-[acp] methyl ester + NADPH + H+ <=> 3-Hydroxyglutaryl-[acp] methyl ester + NADP+ (R10116, EC 1.1.1.100). Catalysed by 3-oxoacyl-[acyl-carrier protein] reductase: K649_02970, K649_03045, K649_09735, K649_10975.
4. 3-Hydroxyglutaryl-[acp] methyl ester <=> Enoylglutaryl-[acp] methyl ester. 3-Hydroxyglutaryl-[acp] methyl ester <=> Enoylglutaryl-[acp] methyl ester + H2O (R10117, EC 4.2.1.59). Catalysed by 3-hydroxyacyl-[acyl-carrier-protein] dehydratase: K649_08700.
5. Enoylglutaryl-[acp] methyl ester <=> Glutaryl-[acp] methyl ester. Enoylglutaryl-[acp] methyl ester + NADPH + H+ <=> Glutaryl-[acp] methyl ester + NADP+ (R10118, EC 1.3.1.10). Catalysed by enoyl-[acyl-carrier protein] reductase I: K649_00945.
6. Glutaryl-[acp] methyl ester <=> 3-Ketopimeloyl-[acp] methyl ester. Glutaryl-[acp] methyl ester + Malonyl-[acyl-carrier protein] <=> 3-Ketopimeloyl-[acp] methyl ester + CO2 + Acyl-carrier protein (R10119, EC 2.3.1.179). Catalysed by 3-oxoacyl-[acyl-carrier-protein] synthase II: K649_03025.
7. 3-Ketopimeloyl-[acp] methyl ester <=> 3-Hydroxypimeloyl-[acp] methyl ester. 3-Ketopimeloyl-[acp] methyl ester + NADPH + H+ <=> 3-Hydroxypimeloyl-[acp] methyl ester + NADP+ (R10120, EC 1.1.1.100). Catalysed by 3-oxoacyl-[acyl-carrier protein] reductase: K649_02970, K649_03045, K649_09735, K649_10975.
8. 3-Hydroxypimeloyl-[acp] methyl ester <=> Enoylpimeloyl-[acp] methyl ester. 3-Hydroxypimeloyl-[acp] methyl ester <=> Enoylpimeloyl-[acp] methyl ester + H2O (R10121, EC 4.2.1.59). Catalysed by 3-hydroxyacyl-[acyl-carrier-protein] dehydratase: K649_08700.
9. Enoylpimeloyl-[acp] methyl ester <=> Pimeloyl-[acyl-carrier protein] methyl ester. Enoylpimeloyl-[acp] methyl ester + NADPH + H+ <=> Pimeloyl-[acyl-carrier protein] methyl ester + NADP+ (R10122, EC 1.3.1.10). Catalysed by enoyl-[acyl-carrier protein] reductase I: K649_00945.
10. Pimeloyl-[acyl-carrier protein] methyl ester <=> Pimeloyl-[acyl-carrier protein]. Reaction R09725. No gene is listed for this step.

Heme biosynthesis, bacteria, glutamyl-tRNA => coproporphyrin III => heme (module M00926, partly present):
1. L-Glutamyl-tRNA(Glu) <=> (S)-4-Amino-5-oxopentanoate. Reaction R04109 (hemA), as in step 2 of module M00121.
2. (S)-4-Amino-5-oxopentanoate <=> 5-Aminolevulinate. Reaction R02272 (K649_00390, K649_06640), as in step 3 of module M00121.
3. 5-Aminolevulinate <=> Porphobilinogen. Reaction R00036 (K649_06660), as in step 4 of module M00121.
4. Porphobilinogen <=> Hydroxymethylbilane. Reaction R00084 (hemC, K649_06650), as in step 5 of module M00121.
5. Hydroxymethylbilane <=> Uroporphyrinogen III. Reaction R03165 (K649_06655), as in step 6 of module M00121.
6. Uroporphyrinogen III <=> Coproporphyrinogen III. Reaction R03197 (hemE), as in step 7 of module M00121.
7. Coproporphyrinogen III <=> Coproporphyrin III. Coproporphyrinogen III + 3 Oxygen <=> Coproporphyrin III + 3 Hydrogen peroxide (R04178, EC 1.3.3.15). Catalysed by protoporphyrinogen/coproporphyrinogen III oxidase: K649_06690, K649_11880.
8. Coproporphyrin III <=> Fe-coproporphyrin III. Fe-coproporphyrin III + 2 H+ <=> Coproporphyrin III + Fe2+ (R11329, EC 4.99.1.9). Catalysed by protoporphyrin/coproporphyrin ferrochelatase: K649_06685.
9. Fe-coproporphyrin III <=> Heme. Reaction R11522. No gene is listed for this step.

Siroheme biosynthesis, glutamyl-tRNA => siroheme (module M00846, partly present):
1. L-Glutamyl-tRNA(Glu) <=> (S)-4-Amino-5-oxopentanoate. Reaction R04109 (hemA), as in step 2 of module M00121.
2. (S)-4-Amino-5-oxopentanoate <=> 5-Aminolevulinate. Reaction R02272 (K649_00390, K649_06640), as in step 3 of module M00121.
3. 5-Aminolevulinate <=> Porphobilinogen. Reaction R00036 (K649_06660), as in step 4 of module M00121.
4. Porphobilinogen <=> Hydroxymethylbilane. Reaction R00084 (hemC, K649_06650), as in step 5 of module M00121.
5. Hydroxymethylbilane <=> Uroporphyrinogen III. Reaction R03165 (K649_06655), as in step 6 of module M00121.
6. Uroporphyrinogen III <=> Precorrin 2. 2 S-Adenosyl-L-methionine + Uroporphyrinogen III <=> 2 S-Adenosyl-L-homocysteine + Precorrin 2 (R03194, EC 2.1.1.107). Catalysed by uroporphyrin-III C-methyltransferase: K649_03905.
7. Precorrin 2 <=> Sirohydrochlorin. Precorrin 2 + NAD+ <=> Sirohydrochlorin + NADH + H+ (R03947, EC 1.3.1.76). Catalysed by precorrin-2 dehydrogenase: K649_03910.
8. Sirohydrochlorin <=> Siroheme. Reaction R02864. No gene is listed for this step.

Shikimate pathway, phosphoenolpyruvate + erythrose-4P => chorismate (module M00022, partly present):
1. Phosphoenolpyruvate + D-Erythrose 4-phosphate <=> 2-Dehydro-3-deoxy-D-arabino-heptonate 7-phosphate. Phosphoenolpyruvate + D-Erythrose 4-phosphate + H2O <=> 2-Dehydro-3-deoxy-D-arabino-heptonate 7-phosphate + Orthophosphate (R01826, EC 2.5.1.54). Catalysed by 3-deoxy-7-phosphoheptulonate synthase: K649_12025; 3-deoxy-7-phosphoheptulonate synthase / chorismate mutase: K649_14325.
2. 2-Dehydro-3-deoxy-D-arabino-heptonate 7-phosphate <=> 3-Dehydroquinate. 2-Dehydro-3-deoxy-D-arabino-heptonate 7-phosphate <=> 3-Dehydroquinate + Orthophosphate (R03083, EC 4.2.3.4). Catalysed by 3-dehydroquinate synthase: aroB (K649_08805).
3. 3-Dehydroquinate <=> 3-Dehydroshikimate. 3-Dehydroquinate <=> 3-Dehydroshikimate + H2O (R03084, EC 4.2.1.10). Catalysed by 3-dehydroquinate dehydratase II: K649_10340.
4. 3-Dehydroshikimate <=> Shikimate. Reaction R02413. No gene is listed for this step.
5. Shikimate <=> Shikimate 3-phosphate. ATP + Shikimate <=> ADP + Shikimate 3-phosphate (R02412, EC 2.7.1.71). Catalysed by shikimate kinase: K649_08810.
6. Shikimate 3-phosphate <=> 5-O-(1-Carboxyvinyl)-3-phosphoshikimate. Phosphoenolpyruvate + Shikimate 3-phosphate <=> Orthophosphate + 5-O-(1-Carboxyvinyl)-3-phosphoshikimate (R03460, EC 2.5.1.19). Catalysed by 3-phosphoshikimate 1-carboxyvinyltransferase: K649_02020.
7. 5-O-(1-Carboxyvinyl)-3-phosphoshikimate <=> Chorismate. 5-O-(1-Carboxyvinyl)-3-phosphoshikimate <=> Chorismate + Orthophosphate (R01714, EC 4.2.3.5). Catalysed by chorismate synthase: K649_08815.

Formaldehyde assimilation, serine pathway (module M00346, partly present):
1. Glycine <=> L-Serine. 5,10-Methylenetetrahydrofolate + Glycine + H2O <=> Tetrahydrofolate + L-Serine (R00945, EC 2.1.2.1). Catalysed by glycine hydroxymethyltransferase: glyA (K649_07970).
2. L-Serine <=> Hydroxypyruvate. L-Serine + Glyoxylate <=> Hydroxypyruvate + Glycine (R00588, EC 2.6.1.45). Catalysed by alanine-glyoxylate transaminase / serine-glyoxylate transaminase / serine-pyruvate transaminase: K649_03330.
3. Hydroxypyruvate <=> D-Glycerate. Reaction R01388. No gene is listed for this step.
4. D-Glycerate <=> 2-Phospho-D-glycerate. D-Glycerate + ATP <=> 2-Phospho-D-glycerate + ADP (R08572, EC 2.7.1.165). Catalysed by glycerate 2-kinase: K649_08730.
5. 2-Phospho-D-glycerate <=> Phosphoenolpyruvate. Reaction R00658 (eno), as in step 9 of module M00001.
6. Phosphoenolpyruvate <=> Oxaloacetate. Reaction R00345 (K649_04610), as in step 3 of module M00173.
7. Oxaloacetate <=> (S)-Malate. Reaction R00342 (K649_04530), as in step 6 of module M00012.
8. (S)-Malate <=> L-Malyl-CoA. Reaction R01256. No gene is listed for this step.
9. L-Malyl-CoA <=> Glyoxylate. Reaction R00473. No gene is listed for this step.
10. Glyoxylate <=> Glycine. Reaction R00588 (K649_03330), as in step 2 of module M00346.

De novo pyrimidine biosynthesis, glutamine (+ PRPP) => UMP (module M00051, partly present):
1. L-Glutamine <=> Carbamoyl phosphate. 2 ATP + L-Glutamine + HCO3- + H2O <=> 2 ADP + Orthophosphate + L-Glutamate + Carbamoyl phosphate (R00575, EC 6.3.5.5). Catalysed by carbamoyl-phosphate synthase large subunit: carB (K649_04220); carbamoyl-phosphate synthase small subunit: K649_09030.
2. Carbamoyl phosphate <=> N-Carbamoyl-L-aspartate. Carbamoyl phosphate + L-Aspartate <=> Orthophosphate + N-Carbamoyl-L-aspartate (R01397, EC 2.1.3.2). Catalysed by aspartate carbamoyltransferase catalytic subunit: pyrB (K649_03420).
3. N-Carbamoyl-L-aspartate <=> (S)-Dihydroorotate. (S)-Dihydroorotate + H2O <=> N-Carbamoyl-L-aspartate (R01993, EC 3.5.2.3). Catalysed by dihydroorotase: pyrC (K649_03415).
4. (S)-Dihydroorotate <=> Orotate. (S)-Dihydroorotate + Quinone <=> Orotate + Hydroquinone (R01868, EC 1.3.5.2). Catalysed by dihydroorotate dehydrogenase: K649_00930.
5. Orotate + 5-Phospho-alpha-D-ribose 1-diphosphate <=> Orotidine 5'-phosphate. Orotidine 5'-phosphate + Diphosphate <=> Orotate + 5-Phospho-alpha-D-ribose 1-diphosphate (R01870, EC 2.4.2.10). Catalysed by orotate phosphoribosyltransferase: pyrE (K649_09680).
6. Orotidine 5'-phosphate <=> UMP. Orotidine 5'-phosphate <=> UMP + CO2 (R00965, EC 4.1.1.23). Catalysed by orotidine-5'-phosphate decarboxylase: K649_12185.

Lysine biosynthesis, succinyl-DAP pathway, aspartate => lysine (module M00016, partly present):
1. L-Aspartate <=> 4-Phospho-L-aspartate. Reaction R00480 (K649_04520), as in step 1 of module M00017.
2. 4-Phospho-L-aspartate <=> L-Aspartate 4-semialdehyde. Reaction R02291 (K649_14355), as in step 2 of module M00017.
